beta-Alanine metabolism in Acinetobacter nectaris
Subsystem of 1219382.0 (lanl/friendlyNets), a genome-scale metabolic model of Acinetobacter nectaris. It holds 3 reactions and 3 genes.
The model file names no subsystems; reactions are grouped by the subsystem or pathway that their identifiers have in BiGG, VMH, KEGG or MetaCyc, so a group may be only a fragment of its pathway.

1. L-aspartate 1-carboxy-lyase (beta-alanine-forming), EC 4.1.1.11, 4.1.1.15
   L-Aspartate + H+ => beta-Alanine + CO2  (cytosol)
   Genes: MCF9045198.1

2. 3-aminopropanal:NAD+ oxidoreductase, EC 1.2.1.-, 1.2.1.19, 1.2.1.3
   NADH + 2 H+ + beta-Alanine <=> 3-Aminopropanal + H2O + NAD  (cytosol)
   Genes: MCF9045295.1

3. (R)-Pantoate:beta-alanine ligase (AMP-forming), EC 6.3.2.1
   Pantoate + ATP + beta-Alanine => PPi + AMP + 2 H+ + PAN  (cytosol)
   Genes: MCF9046443.1

Genes: MCF9045198.1, MCF9045295.1, MCF9046443.1